Pathway: Biosynthesis of secondary metabolites - Nitratireductor kimnyeongensis (part 2 of 2)
KEGG pathway nki01110
Organism: Nitratireductor kimnyeongensis (Prokaryotes > Bacteria > Alphaproteobacteria > Nitratireductor)
The steps and any description are KEGG's general ones. This genome's genes are matched to them by orthology.
Only part of this genome's gene assignments is listed here.

## Further reactions
* Malonyl-CoA <=> Dodecanoyl-[acyl-carrier protein]. Malonyl-CoA + Acetyl-CoA <=> Dodecanoyl-[acyl-carrier protein] (R11671). Catalysed by enoyl-[acyl-carrier protein] reductase I: fabI (KW403_09685), fabI (KW403_14065); [acyl-carrier-protein] S-malonyltransferase: fabD.
* L-Aspartate <=> Oxaloacetate. L-Aspartate + 2-Oxoglutarate <=> Oxaloacetate + L-Glutamate (R00355, EC 2.6.1.1). Catalysed by aspartate aminotransferase: KW403_02435, KW403_07240.
* Phosphoenolpyruvate + Glycerone <=> Pyruvate + Glycerone phosphate (R01012, EC 2.7.1.121). Catalysed by phosphoenolpyruvate---glycerone phosphotransferase subunit DhaK: dhaK (KW403_06460).
* Pyruvate <=> Phosphoenolpyruvate. ATP + Pyruvate <=> ADP + Phosphoenolpyruvate (R00200, EC 2.7.1.40). Catalysed by pyruvate kinase: pyk (KW403_07045).
* Pyruvate <=> Acetyl-CoA. Pyruvate + CoA + NAD+ <=> Acetyl-CoA + CO2 + NADH + H+ (R00209, EC 1.2.1.104). Catalysed by pyruvate dehydrogenase E1 component subunit alpha: pdhA (KW403_17180); pyruvate dehydrogenase E1 component subunit beta: KW403_17185; dihydrolipoyl dehydrogenase: lpdA.
* Dopamine <=> 3,4-Dihydroxyphenylacetaldehyde. Dopamine + H2O + Oxygen <=> 3,4-Dihydroxyphenylacetaldehyde + Ammonia + Hydrogen peroxide (R04300, EC 1.4.3.21). Catalysed by primary-amine oxidase: KW403_05295.
* L-Tyrosine <=> 3-(4-Hydroxyphenyl)pyruvate. L-Tyrosine + 2-Oxoglutarate <=> 3-(4-Hydroxyphenyl)pyruvate + L-Glutamate (R00734, EC 2.6.1.1). Catalysed by aspartate aminotransferase: KW403_02435, KW403_07240.
* Dimethylallyl diphosphate <=> tRNA containing 6-isopentenyladenosine. Dimethylallyl diphosphate + tRNA adenine <=> Diphosphate + tRNA containing 6-isopentenyladenosine (R01122, EC 2.5.1.75). Catalysed by tRNA dimethylallyltransferase: miaA (KW403_01600).
* Dimethylallyl diphosphate <=> 1-Hydroxy-2-methyl-2-butenyl 4-diphosphate. Dimethylallyl diphosphate + 2 Oxidized ferredoxin + H2O <=> 1-Hydroxy-2-methyl-2-butenyl 4-diphosphate + 2 Reduced ferredoxin + 2 H+ (R08210, EC 1.17.7.4). Catalysed by 4-hydroxy-3-methylbut-2-en-1-yl diphosphate reductase: ispH.
* Menaquinone <=> Menaquinol. Menaquinone + H+ + NADH <=> Menaquinol + NAD+ (R02964, EC 1.6.5.2). Catalysed by NAD(P)H dehydrogenase (quinone): wrbA (KW403_01180).
* Phylloquinol <=> Phylloquinone. Phylloquinone + NADH + H+ <=> Phylloquinol + NAD+ (R03816, EC 1.6.5.2). Catalysed by NAD(P)H dehydrogenase (quinone): wrbA.
* 2-Oxoglutarate <=> Succinyl-CoA. 2-Oxoglutarate + CoA + NAD+ <=> Succinyl-CoA + CO2 + NADH + H+ (R08549, EC 1.2.1.105). Catalysed by 2-oxoglutarate dehydrogenase E1 component: KW403_05710; dihydrolipoyl dehydrogenase: lpdA; 2-oxoglutarate dehydrogenase E2 component (dihydrolipoamide succinyltransferase): odhB (KW403_05715).
* L-Glutamate <=> 2-Oxoglutarate. 2 L-Glutamate + NADP+ <=> L-Glutamine + 2-Oxoglutarate + NADPH + H+ (R00114, EC 1.4.1.13). Catalysed by glutamate synthase (NADPH) large chain: gltB (KW403_03900).
* L-Glutamate <=> L-Glutamyl 5-phosphate. ATP + L-Glutamate <=> ADP + L-Glutamyl 5-phosphate (R00239, EC 2.7.2.11). Catalysed by glutamate 5-kinase: proB (KW403_06570).
* L-Glutamate <=> N-Acetyl-L-glutamate. Acetyl-CoA + L-Glutamate <=> CoA + N-Acetyl-L-glutamate (R00259, EC 2.3.1.1). Catalysed by glutamate N-acetyltransferase / amino-acid N-acetyltransferase: argJ (KW403_04900).
* N-Acetyl-L-glutamate <=> N-Acetyl-L-glutamate 5-phosphate. ATP + N-Acetyl-L-glutamate <=> ADP + N-Acetyl-L-glutamate 5-phosphate (R02649, EC 2.7.2.8). Catalysed by acetylglutamate kinase: argB (KW403_12775).
* L-Glutamate + L-Aspartate 4-semialdehyde <=> 2-Oxoglutarate + L-2,4-Diaminobutanoate (R06977, EC 2.6.1.76). Catalysed by diaminobutyrate-2-oxoglutarate transaminase: ectB (KW403_06150).
* Uroporphyrinogen I <=> Coproporphyrinogen I. Uroporphyrinogen I <=> Coproporphyrinogen I + 4 CO2 (R04972, EC 4.1.1.37). Catalysed by uroporphyrinogen decarboxylase: hemE.
* 3-Phospho-D-glycerate <=> 3-Phosphonooxypyruvate. 3-Phospho-D-glycerate + NAD+ <=> 3-Phosphonooxypyruvate + NADH + H+ (R01513, EC 1.1.1.95). Catalysed by D-3-phosphoglycerate dehydrogenase / 2-oxoglutarate reductase: serA (KW403_06330), KW403_06510.
* L-Serine <=> Pyruvate. L-Serine <=> Pyruvate + Ammonia (R00220, EC 4.3.1.19). Catalysed by threonine dehydratase: ilvA (KW403_01135), eutB (KW403_16720).
* L-Serine <=> O-Phospho-L-serine. O-Phospho-L-serine + H2O <=> L-Serine + Orthophosphate (R00582, EC 3.1.3.3). Catalysed by phosphoserine phosphatase: serB (KW403_01605).
* L-Homocysteine <=> L-Methionine. 5-Methyltetrahydrofolate + L-Homocysteine <=> Tetrahydrofolate + L-Methionine (R00946, EC 2.1.1.13). Catalysed by 5-methyltetrahydrofolate--homocysteine methyltransferase: metH (KW403_11735), bmt (KW403_16440).
* 2-(2'-Methylthio)ethylmalic acid <=> 3-(2'-Methylthio)ethylmalic acid (R08620, EC 4.2.1.170). Catalysed by 3-isopropylmalate/(R)-2-methylmalate dehydratase large subunit: leuC.
* 2-Phospho-D-glycerate <=> Phosphoenolpyruvate. 2-Phospho-D-glycerate <=> Phosphoenolpyruvate + H2O (R00658, EC 4.2.1.11). Catalysed by enolase 1/2/3: eno (KW403_04715), eno (KW403_17170).
* Ammonia <=> L-Glutamine. L-Glutamine + H2O <=> L-Glutamate + Ammonia (R00256, EC 3.5.1.2, 6.3.5.5). Catalysed by carbamoyl-phosphate synthase large subunit: carB; carbamoyl-phosphate synthase small subunit: carA; phosphoribosylformylglycinamidine synthase subunit PurQ / glutaminase: purQ (KW403_16325).
* L-Proline <=> (S)-1-Pyrroline-5-carboxylate. L-Proline + NAD+ <=> (S)-1-Pyrroline-5-carboxylate + NADH + H+ (R01248, EC 1.5.1.2). Catalysed by pyrroline-5-carboxylate reductase: proC (KW403_11790).
* L-Proline <=> (S)-1-Pyrroline-5-carboxylate. L-Proline + NADP+ <=> (S)-1-Pyrroline-5-carboxylate + NADPH + H+ (R01251, EC 1.5.1.2). Catalysed by pyrroline-5-carboxylate reductase: proC.
* L-Proline <=> (S)-1-Pyrroline-5-carboxylate. L-Proline + Quinone <=> (S)-1-Pyrroline-5-carboxylate + Hydroquinone (R01253, EC 1.5.5.2). Catalysed by RHH-type transcriptional regulator, proline utilization regulon repressor / proline dehydrogenase / delta 1-pyrroline-5-carboxylate dehydrogenase: putA (KW403_16620).
* ATP + Glycerol <=> ADP + sn-Glycerol 3-phosphate (R00847, EC 2.7.1.30). Catalysed by glycerol kinase: glpK (KW403_17660).
* Links D-Glyceraldehyde and D-Glycerate. D-Glyceraldehyde + NAD+ + H2O <=> D-Glycerate + NADH + H+ (R01752, EC 1.2.1.3). Catalysed by aldehyde dehydrogenase (NAD+): KW403_03285, KW403_04665, KW403_11865, KW403_19045.
* CDP-diacylglycerol <=> Phosphatidylserine. CDP-diacylglycerol + L-Serine <=> CMP + Phosphatidylserine (R01800, EC 2.7.8.8). Catalysed by CDP-diacylglycerol---serine O-phosphatidyltransferase: pssA (KW403_15175).
* ADP <=> ATP. ATP + NDP <=> ADP + Nucleoside triphosphate (R00331, EC 2.7.4.6). Catalysed by nucleoside-diphosphate kinase: ndk (KW403_15350).
* N-Acetyl-L-glutamate 5-semialdehyde <=> N-Acetyl-L-glutamate 5-phosphate. N-Acetyl-L-glutamate 5-semialdehyde + Orthophosphate + NADP+ <=> N-Acetyl-L-glutamate 5-phosphate + NADPH + H+ (R03443, EC 1.2.1.38). Catalysed by N-acetyl-gamma-glutamyl-phosphate reductase: argC (KW403_15880).
* N-Methylputrescine <=> 1-Methylpyrrolinium. N-Methylputrescine + Oxygen + H+ <=> 1-Methylpyrrolinium + Hydrogen peroxide + Ammonia (R04027, EC 1.4.3.21). Catalysed by primary-amine oxidase: KW403_05295.
* S-Adenosylmethioninamine + Putrescine <=> Spermidine. S-Adenosylmethioninamine + Putrescine <=> 5'-Methylthioadenosine + Spermidine (R01920, EC 2.5.1.16). Catalysed by spermidine synthase: speE (KW403_17545).
* sn-Glycerol 3-phosphate <=> Glycerone phosphate. sn-Glycerol 3-phosphate + NAD+ <=> Glycerone phosphate + NADH + H+ (R00842, EC 1.1.1.94). Catalysed by glycerol-3-phosphate dehydrogenase (NAD(P)+): KW403_05625.
* sn-Glycerol 3-phosphate <=> Glycerone phosphate. sn-Glycerol 3-phosphate + NADP+ <=> Glycerone phosphate + NADPH + H+ (R00844, EC 1.1.1.94). Catalysed by glycerol-3-phosphate dehydrogenase (NAD(P)+): KW403_05625.
* sn-Glycerol 3-phosphate <=> Glycerone phosphate. sn-Glycerol 3-phosphate + FAD <=> Glycerone phosphate + FADH2 (R00848, EC 1.1.5.3). Catalysed by glycerol-3-phosphate dehydrogenase: glpD (KW403_17695).
* sn-Glycerol 3-phosphate <=> 1-Acyl-sn-glycerol 3-phosphate. Acyl phosphate + sn-Glycerol 3-phosphate <=> 1-Acyl-sn-glycerol 3-phosphate + Orthophosphate (R12241, EC 2.3.1.275). Catalysed by acyl phosphate:glycerol-3-phosphate acyltransferase: plsY (KW403_16875).
* D-Ribulose 5-phosphate <=> D-Xylulose 5-phosphate (R01529, EC 5.1.3.1). Catalysed by ribulose-phosphate 3-epimerase: rpe (KW403_05420).
* 2-Polyprenyl-6-methoxy-1,4-benzoquinone <=> 2-Polyprenyl-3-methyl-6-methoxy-1,4-benzoquinone. 2-Polyprenyl-6-methoxy-1,4-benzoquinone + S-Adenosyl-L-methionine <=> 2-Polyprenyl-3-methyl-6-methoxy-1,4-benzoquinone + S-Adenosyl-L-homocysteine (R08774). Catalysed by demethylmenaquinone methyltransferase / 2-methoxy-6-polyprenyl-1,4-benzoquinol methylase: ubiE.
* D-Fructose 6-phosphate <=> D-Fructose 1,6-bisphosphate. ATP + D-Fructose 6-phosphate <=> ADP + D-Fructose 1,6-bisphosphate (R00756, EC 2.7.1.11). Catalysed by ATP-dependent phosphofructokinase / diphosphate-dependent phosphofructokinase: KW403_05945.
* D-Fructose 1,6-bisphosphate <=> Glycerone phosphate + D-Glyceraldehyde 3-phosphate (R01068, EC 4.1.2.13). Catalysed by fructose-bisphosphate aldolase, class I: KW403_06960.
* D-Glyceraldehyde 3-phosphate <=> Glycerone phosphate (R01015, EC 5.3.1.1). Catalysed by triosephosphate isomerase (TIM): tpiA (KW403_17145).
* D-Glyceraldehyde 3-phosphate <=> 3-Phospho-D-glyceroyl phosphate. D-Glyceraldehyde 3-phosphate + Orthophosphate + NAD+ <=> 3-Phospho-D-glyceroyl phosphate + NADH + H+ (R01061, EC 1.2.1.12). Catalysed by glyceraldehyde 3-phosphate dehydrogenase (phosphorylating): gap (KW403_06945).
* D-Glyceraldehyde 3-phosphate + D-Fructose 6-phosphate <=> D-Erythrose 4-phosphate + D-Xylulose 5-phosphate. D-Fructose 6-phosphate + D-Glyceraldehyde 3-phosphate <=> D-Erythrose 4-phosphate + D-Xylulose 5-phosphate (R01067, EC 2.2.1.1). Catalysed by transketolase: tkt (KW403_06940).
* D-Glyceraldehyde 3-phosphate + Sedoheptulose 7-phosphate <=> D-Xylulose 5-phosphate + D-Ribose 5-phosphate. Sedoheptulose 7-phosphate + D-Glyceraldehyde 3-phosphate <=> D-Ribose 5-phosphate + D-Xylulose 5-phosphate (R01641, EC 2.2.1.1). Catalysed by transketolase: tkt.
* D-Ribose 5-phosphate <=> D-Ribulose 5-phosphate (R01056, EC 5.3.1.6). Catalysed by ribose 5-phosphate isomerase A: rpiA (KW403_00445).
* D-Glyceraldehyde 3-phosphate + Sedoheptulose 7-phosphate <=> D-Erythrose 4-phosphate + D-Fructose 6-phosphate. Sedoheptulose 7-phosphate + D-Glyceraldehyde 3-phosphate <=> D-Erythrose 4-phosphate + D-Fructose 6-phosphate (R08575, EC 2.2.1.2). Catalysed by transaldolase: fsa (KW403_06655).
* D-Fructose 6-phosphate <=> D-Fructose 1,6-bisphosphate. D-Fructose 1,6-bisphosphate + H2O <=> D-Fructose 6-phosphate + Orthophosphate (R00762, EC 3.1.3.11). Catalysed by fructose-1,6-bisphosphatase II / sedoheptulose-1,7-bisphosphatase: glpX (KW403_00800).
* D-Fructose 6-phosphate <=> D-Fructose 1,6-bisphosphate. Diphosphate + D-Fructose 6-phosphate <=> Orthophosphate + D-Fructose 1,6-bisphosphate (R00764, EC 2.7.1.90). Catalysed by ATP-dependent phosphofructokinase / diphosphate-dependent phosphofructokinase: KW403_05945.
* 2-Oxoadipate <=> Glutaryl-CoA. 2-Oxoadipate + CoA + NAD+ <=> Glutaryl-CoA + CO2 + NADH + H+ (R01933, EC 1.2.1.-). Catalysed by dihydrolipoyl dehydrogenase: lpdA; 2-oxoglutarate dehydrogenase E2 component (dihydrolipoamide succinyltransferase): odhB.
* Glutaryl-CoA <=> Crotonoyl-CoA. Glutaryl-CoA + Electron-transferring flavoprotein <=> Crotonoyl-CoA + Reduced electron-transferring flavoprotein + CO2 (R02488, EC 1.3.8.6). Catalysed by glutaryl-CoA dehydrogenase: KW403_13000.
* Indole <=> L-Tryptophan. L-Serine + Indole <=> L-Tryptophan + H2O (R00674, EC 4.2.1.20). Catalysed by tryptophan synthase alpha chain: trpA; tryptophan synthase beta chain: trpB.
* S-Adenosyl-L-methionine <=> S-Adenosylmethioninamine. S-Adenosyl-L-methionine + H+ <=> S-Adenosylmethioninamine + CO2 (R00178, EC 4.1.1.50). Catalysed by S-adenosylmethionine decarboxylase: speD (KW403_17540).
* L-Arginine <=> Urea + L-Ornithine. L-Arginine + H2O <=> L-Ornithine + Urea (R00551, EC 3.5.3.1). Catalysed by arginase: rocF (KW403_04500).
* Agmatine <=> Putrescine. Agmatine + H2O <=> Putrescine + Urea (R01157, EC 3.5.3.11). Catalysed by agmatinase: speB (KW403_15885).
* Propanoyl-CoA <=> (S)-Methylmalonyl-CoA. ATP + Propanoyl-CoA + HCO3- <=> ADP + Orthophosphate + (S)-Methylmalonyl-CoA (R01859, EC 6.4.1.3). Catalysed by propionyl-CoA carboxylase alpha subunit: KW403_00690.
* Isocitrate <=> Oxalosuccinate. Isocitrate + NADP+ <=> Oxalosuccinate + NADPH + H+ (R01899, EC 1.1.1.42). Catalysed by isocitrate dehydrogenase: KW403_16230.
* Oxalosuccinate <=> 2-Oxoglutarate. Oxalosuccinate <=> 2-Oxoglutarate + CO2 (R00268, EC 1.1.1.42). Catalysed by isocitrate dehydrogenase: KW403_16230.
* (S)-Malate <=> Fumarate. (S)-Malate <=> Fumarate + H2O (R01082, EC 4.2.1.2). Catalysed by fumarate hydratase, class II: fumC (KW403_12610).
* D-Glucose 1-phosphate <=> alpha-D-Glucose 6-phosphate (R00959, EC 5.4.2.2). Catalysed by phosphomannomutase / phosphoglucomutase: KW403_14360.
* alpha-D-Glucose 6-phosphate <=> beta-D-Glucose 6-phosphate (R02739, EC 5.3.1.9). Catalysed by glucose-6-phosphate isomerase: pgi (KW403_09120).
* beta-D-Glucose 6-phosphate <=> D-Glucono-1,5-lactone 6-phosphate. beta-D-Glucose 6-phosphate + NADP+ <=> D-Glucono-1,5-lactone 6-phosphate + NADPH + H+ (R02736, EC 1.1.1.363, 1.1.1.49). Catalysed by glucose-6-phosphate 1-dehydrogenase: zwf (KW403_11860).
* D-Glucono-1,5-lactone 6-phosphate <=> 6-Phospho-D-gluconate. D-Glucono-1,5-lactone 6-phosphate + H2O <=> 6-Phospho-D-gluconate (R02035, EC 3.1.1.31). Catalysed by 6-phosphogluconolactonase: pgl (KW403_11855).
* 6-Phospho-D-gluconate <=> D-Ribulose 5-phosphate. 6-Phospho-D-gluconate + NADP+ <=> D-Ribulose 5-phosphate + CO2 + NADPH + H+ (R01528, EC 1.1.1.44). Catalysed by 6-phosphogluconate dehydrogenase: gndA (KW403_19265).
* 6-Phospho-D-gluconate <=> D-Ribulose 5-phosphate. 6-Phospho-D-gluconate + NAD+ <=> D-Ribulose 5-phosphate + CO2 + NADH + H+ (R10221, EC 1.1.1.343). Catalysed by 6-phosphogluconate dehydrogenase: gndA.
* beta-D-Glucose 6-phosphate <=> D-Glucono-1,5-lactone 6-phosphate. beta-D-Glucose 6-phosphate + NAD+ <=> D-Glucono-1,5-lactone 6-phosphate + NADH + H+ (R10907, EC 1.1.1.363). Catalysed by glucose-6-phosphate 1-dehydrogenase: zwf.
* alpha-D-Glucose 6-phosphate <=> beta-D-Fructose 6-phosphate (R02740, EC 5.3.1.9). Catalysed by glucose-6-phosphate isomerase: pgi.
* alpha-D-Glucose 6-phosphate <=> D-Fructose 6-phosphate (R13199, EC 5.3.1.9). Catalysed by glucose-6-phosphate isomerase: pgi.
* D-Glucose 1-phosphate <=> D-Glucose 6-phosphate (R08639, EC 5.4.2.2). Catalysed by phosphomannomutase / phosphoglucomutase: KW403_14360.
* D-Glucose 6-phosphate <=> D-Glucose. ATP + D-Glucose <=> ADP + D-Glucose 6-phosphate (R00299, EC 2.7.1.2). Catalysed by glucokinase: KW403_08355.
* D-Glucose 6-phosphate <=> D-Fructose 6-phosphate (R00771, EC 5.3.1.9). Catalysed by glucose-6-phosphate isomerase: pgi.
* 1D-myo-Inositol 3-phosphate <=> myo-Inositol. 1D-myo-Inositol 3-phosphate + H2O <=> myo-Inositol + Orthophosphate (R01187, EC 3.1.3.25). Catalysed by myo-inositol-1(or 4)-monophosphatase: KW403_11680.
* myo-Inositol <=> 2,4,6/3,5-Pentahydroxycyclohexanone. myo-Inositol + NAD+ <=> 2,4,6/3,5-Pentahydroxycyclohexanone + NADH + H+ (R01183, EC 1.1.1.18). Catalysed by myo-inositol 2-dehydrogenase / D-chiro-inositol 1-dehydrogenase: iolG (KW403_18355).
* L-Homoserine <=> O-Succinyl-L-homoserine. Succinyl-CoA + L-Homoserine <=> CoA + O-Succinyl-L-homoserine (R01777, EC 2.3.1.46). Catalysed by homoserine O-succinyltransferase/O-acetyltransferase: metA (KW403_05110).
* Succinate <=> Succinyl-CoA. ATP + Succinate + CoA <=> ADP + Orthophosphate + Succinyl-CoA (R00405, EC 6.2.1.5). Catalysed by succinyl-CoA synthetase alpha subunit: sucD (KW403_05705); succinyl-CoA synthetase beta subunit: sucC (KW403_05700).
* Succinate <=> Fumarate. Quinone + Succinate <=> Hydroquinone + Fumarate (R02164, EC 1.3.5.1). Catalysed by succinate dehydrogenase flavoprotein subunit: sdhA (KW403_06860); succinate dehydrogenase cytochrome b subunit: sdhC (KW403_06870); succinate dehydrogenase membrane anchor subunit: sdhD (KW403_06865).
* L-Threonine <=> Glycine. L-Threonine <=> Glycine + Acetaldehyde (R00751, EC 4.1.2.48). Catalysed by threonine aldolase: KW403_03905.
* L-Threonine <=> 2-Oxobutanoate. L-Threonine <=> 2-Oxobutanoate + Ammonia (R00996, EC 4.3.1.19). Catalysed by threonine dehydratase: ilvA, eutB.
* Penicillin <=> Penicilloic acid. Penicillin + H2O <=> Penicilloic acid (R06363, EC 3.5.2.6). Catalysed by beta-lactamase class A: bla (KW403_18705).
* Fe-coproporphyrin III <=> Coproporphyrin III. Fe-coproporphyrin III + 2 H+ <=> Coproporphyrin III + Fe2+ (R11329, EC 4.99.1.9). Catalysed by protoporphyrin/coproporphyrin ferrochelatase: hemH.
* Aminofructose 6-phosphate <=> Iminoerythrose 4-phosphate. Aminofructose 6-phosphate + D-Ribose 5-phosphate <=> Iminoerythrose 4-phosphate + Sedoheptulose 7-phosphate (R06590, EC 2.2.1.1). Catalysed by transketolase: tkt.
* Cadaverine <=> 5-Aminopentanal. Cadaverine + H2O + Oxygen <=> 5-Aminopentanal + Ammonia + Hydrogen peroxide (R06740, EC 1.4.3.21). Catalysed by primary-amine oxidase: KW403_05295.
* AMP <=> ADP. ATP + AMP <=> 2 ADP (R00127, EC 2.7.4.3). Catalysed by adenylate kinase: KW403_17850.
* IMP <=> 1-(5'-Phosphoribosyl)-5-formamido-4-imidazolecarboxamide. IMP + H2O <=> 1-(5'-Phosphoribosyl)-5-formamido-4-imidazolecarboxamide (R01127, EC 3.5.4.10). Catalysed by phosphoribosylaminoimidazolecarboxamide formyltransferase / IMP cyclohydrolase: purH (KW403_06770).
* IMP <=> Xanthosine 5'-phosphate. IMP + NAD+ + H2O <=> Xanthosine 5'-phosphate + NADH + H+ (R01130, EC 1.1.1.205). Catalysed by IMP dehydrogenase: guaB (KW403_13395).
* Xanthosine 5'-phosphate <=> Xanthine. Xanthosine 5'-phosphate + Diphosphate <=> Xanthine + 5-Phospho-alpha-D-ribose 1-diphosphate (R02142, EC 2.4.2.22, 2.4.2.8). Catalysed by hypoxanthine phosphoribosyltransferase: hpt (KW403_05060); xanthine phosphoribosyltransferase: gpt (KW403_01195).
* Xanthosine 5'-phosphate <=> Xanthosine. Xanthosine 5'-phosphate + H2O <=> Xanthosine + Orthophosphate (R02719, EC 3.1.3.5). Catalysed by 5'/3'-nucleotidase: surE (KW403_00915), KW403_19215; 5'-nucleotidase / UDP-sugar diphosphatase: KW403_03840.
* Sulfate <=> Adenylyl sulfate. ATP + Sulfate <=> Diphosphate + Adenylyl sulfate (R00529, EC 2.7.7.4). Catalysed by bifunctional enzyme CysN/CysC: cysN (KW403_14375); sulfate adenylyltransferase subunit 2: cysD (KW403_14370).
* L-Asparagine <=> L-Aspartate. ATP + L-Aspartate + L-Glutamine + H2O <=> AMP + Diphosphate + L-Asparagine + L-Glutamate (R00578, EC 6.3.5.4). Catalysed by asparagine synthase (glutamine-hydrolysing): asnB (KW403_04475), KW403_11375.
* N-Acetylornithine <=> L-Ornithine. N-Acetylornithine + H2O <=> Acetate + L-Ornithine (R00669, EC 3.5.1.16). Catalysed by acetylornithine deacetylase: KW403_18585.
* Ethanol <=> Acetaldehyde. Ethanol + NAD+ <=> Acetaldehyde + NADH + H+ (R00754, EC 1.1.1.1). Catalysed by alcohol dehydrogenase: KW403_16555; S-(hydroxymethyl)glutathione dehydrogenase / alcohol dehydrogenase: KW403_00695, KW403_02535.
* 5-Phosphoribosylamine <=> 5-Phospho-alpha-D-ribose 1-diphosphate. 5-Phosphoribosylamine + Diphosphate + L-Glutamate <=> L-Glutamine + 5-Phospho-alpha-D-ribose 1-diphosphate + H2O (R01072, EC 2.4.2.14). Catalysed by amidophosphoribosyltransferase: purF (KW403_15190).
* Butanoyl-CoA <=> Crotonoyl-CoA. Butanoyl-CoA + FAD <=> FADH2 + Crotonoyl-CoA (R01175, EC 1.3.8.7). Catalysed by acyl-CoA dehydrogenase: KW403_07880.
* beta-D-Glucose <=> beta-D-Glucose 6-phosphate. ATP + beta-D-Glucose <=> ADP + beta-D-Glucose 6-phosphate (R01600, EC 2.7.1.2). Catalysed by glucokinase: KW403_08355.
* Apo-[acyl-carrier protein] <=> Acyl-carrier protein. CoA + Apo-[acyl-carrier protein] <=> Adenosine 3',5'-bisphosphate + Acyl-carrier protein (R01625, EC 2.7.8.7). Catalysed by holo-[acyl-carrier protein] synthase: acpS (KW403_15010).
* alpha-D-Glucose <=> alpha-D-Glucose 6-phosphate. ATP + alpha-D-Glucose <=> ADP + alpha-D-Glucose 6-phosphate (R01786, EC 2.7.1.2). Catalysed by glucokinase: KW403_08355.
* (S)-3-Hydroxybutanoyl-CoA <=> Acetoacetyl-CoA. (S)-3-Hydroxybutanoyl-CoA + NAD+ <=> Acetoacetyl-CoA + NADH + H+ (R01975, EC 1.1.1.35). Catalysed by 3-hydroxyacyl-CoA dehydrogenase / enoyl-CoA hydratase / 3-hydroxybutyryl-CoA epimerase: KW403_01450, KW403_10605.
* N-Acetylornithine <=> N-Acetyl-L-glutamate 5-semialdehyde. N-Acetylornithine + 2-Oxoglutarate <=> N-Acetyl-L-glutamate 5-semialdehyde + L-Glutamate (R02283, EC 2.6.1.11). Catalysed by acetylornithine/N-succinyldiaminopimelate aminotransferase: KW403_10875.
* Prunasin <=> Mandelonitrile. Prunasin + H2O <=> Mandelonitrile + D-Glucose (R02558, EC 3.2.1.21). Catalysed by beta-glucosidase: KW403_03425.
* Prunasin <=> Amygdalin. Prunasin + D-Glucose <=> Amygdalin + H2O (R02985, EC 3.2.1.21). Catalysed by beta-glucosidase: KW403_03425.
* (S)-3-Hydroxybutanoyl-CoA <=> Crotonoyl-CoA. (S)-3-Hydroxybutanoyl-CoA <=> Crotonoyl-CoA + H2O (R03026, EC 4.2.1.17). Catalysed by enoyl-CoA hydratase: KW403_09740; 3-hydroxyacyl-CoA dehydrogenase / enoyl-CoA hydratase / 3-hydroxybutyryl-CoA epimerase: KW403_01450, KW403_10605.
* (S)-2-Methylbutanoyl-CoA <=> 2-Methylbut-2-enoyl-CoA. (S)-2-Methylbutanoyl-CoA + Acceptor <=> 2-Methylbut-2-enoyl-CoA + Reduced acceptor (R03172, EC 1.3.8.7). Catalysed by acyl-CoA dehydrogenase: KW403_07880.
* 5-Phosphoribosylamine <=> 5'-Phosphoribosylglycinamide. ATP + 5-Phosphoribosylamine + Glycine <=> ADP + Orthophosphate + 5'-Phosphoribosylglycinamide (R04144, EC 6.3.4.13). Catalysed by phosphoribosylamine---glycine ligase: purD (KW403_14030).
* 5'-Phosphoribosylglycinamide <=> 5'-Phosphoribosyl-N-formylglycinamide. 10-Formyltetrahydrofolate + 5'-Phosphoribosylglycinamide <=> Tetrahydrofolate + 5'-Phosphoribosyl-N-formylglycinamide (R04325, EC 2.1.2.2). Catalysed by phosphoribosylglycinamide formyltransferase 1: purN (KW403_15415).
* 5'-Phosphoribosyl-N-formylglycinamide <=> 2-(Formamido)-N1-(5'-phosphoribosyl)acetamidine. ATP + 5'-Phosphoribosyl-N-formylglycinamide + L-Glutamine + H2O <=> ADP + Orthophosphate + 2-(Formamido)-N1-(5'-phosphoribosyl)acetamidine + L-Glutamate (R04463, EC 6.3.5.3). Catalysed by phosphoribosylformylglycinamidine synthase subunit PurS: purS (KW403_16335); phosphoribosylformylglycinamidine synthase subunit PurQ / glutaminase: purQ; phosphoribosylformylglycinamidine synthase subunit PurL: purL (KW403_16300).
* 2-(Formamido)-N1-(5'-phosphoribosyl)acetamidine <=> Aminoimidazole ribotide. ATP + 2-(Formamido)-N1-(5'-phosphoribosyl)acetamidine <=> ADP + Orthophosphate + Aminoimidazole ribotide (R04208, EC 6.3.3.1). Catalysed by phosphoribosylformylglycinamidine cyclo-ligase: purM (KW403_15420).
* Aminoimidazole ribotide <=> 5-Carboxyamino-1-(5-phospho-D-ribosyl)imidazole. ATP + Aminoimidazole ribotide + HCO3- <=> ADP + Orthophosphate + 5-Carboxyamino-1-(5-phospho-D-ribosyl)imidazole (R07404, EC 6.3.4.18). Catalysed by 5-(carboxyamino)imidazole ribonucleotide synthase: KW403_07025.
* 5-Carboxyamino-1-(5-phospho-D-ribosyl)imidazole <=> 1-(5-Phospho-D-ribosyl)-5-amino-4-imidazolecarboxylate (R07405, EC 5.4.99.18). Catalysed by 5-(carboxyamino)imidazole ribonucleotide mutase: purE (KW403_07020).
* 1-(5'-Phosphoribosyl)-5-amino-4-(N-succinocarboxamide)-imidazole <=> 1-(5'-Phosphoribosyl)-5-amino-4-imidazolecarboxamide. 1-(5'-Phosphoribosyl)-5-amino-4-(N-succinocarboxamide)-imidazole <=> Fumarate + 1-(5'-Phosphoribosyl)-5-amino-4-imidazolecarboxamide (R04559, EC 4.3.2.2). Catalysed by adenylosuccinate lyase: purB (KW403_16365).
* 1-(5'-Phosphoribosyl)-5-amino-4-imidazolecarboxamide <=> 1-(5'-Phosphoribosyl)-5-formamido-4-imidazolecarboxamide. 10-Formyltetrahydrofolate + 1-(5'-Phosphoribosyl)-5-amino-4-imidazolecarboxamide <=> Tetrahydrofolate + 1-(5'-Phosphoribosyl)-5-formamido-4-imidazolecarboxamide (R04560, EC 2.1.2.3). Catalysed by phosphoribosylaminoimidazolecarboxamide formyltransferase / IMP cyclohydrolase: purH.
* (2S,3S)-3-Hydroxy-2-methylbutanoyl-CoA <=> 2-Methylacetoacetyl-CoA. (2S,3S)-3-Hydroxy-2-methylbutanoyl-CoA + NAD+ <=> 2-Methylacetoacetyl-CoA + NADH + H+ (R04203, EC 1.1.1.35). Catalysed by 3-hydroxyacyl-CoA dehydrogenase / enoyl-CoA hydratase / 3-hydroxybutyryl-CoA epimerase: KW403_01450, KW403_10605.
* (2S,3S)-3-Hydroxy-2-methylbutanoyl-CoA <=> 2-Methylbut-2-enoyl-CoA. (2S,3S)-3-Hydroxy-2-methylbutanoyl-CoA <=> 2-Methylbut-2-enoyl-CoA + H2O (R04204, EC 4.2.1.17). Catalysed by enoyl-CoA hydratase: KW403_09740; 3-hydroxyacyl-CoA dehydrogenase / enoyl-CoA hydratase / 3-hydroxybutyryl-CoA epimerase: KW403_01450, KW403_10605.
* 2-Octaprenyl-6-methoxy-1,4-benzoquinone <=> 2-Octaprenyl-3-methyl-6-methoxy-1,4-benzoquinone. 2-Octaprenyl-6-methoxy-1,4-benzoquinone + S-Adenosyl-L-methionine <=> 2-Octaprenyl-3-methyl-6-methoxy-1,4-benzoquinone + S-Adenosyl-L-homocysteine (R04990). Catalysed by demethylmenaquinone methyltransferase / 2-methoxy-6-polyprenyl-1,4-benzoquinol methylase: ubiE.
* 2-Octaprenyl-3-methyl-5-hydroxy-6-methoxy-1,4-benzoquinone <=> Ubiquinone-8. 2-Octaprenyl-3-methyl-5-hydroxy-6-methoxy-1,4-benzoquinone + S-Adenosyl-L-methionine <=> Ubiquinone-8 + S-Adenosyl-L-homocysteine (R05614, EC 2.1.1.64). Catalysed by 2-polyprenyl-6-hydroxyphenyl methylase / 3-demethylubiquinone-9 3-methyltransferase: ubiG.
* UDP-glucose <=> D-Glucose 1-phosphate. UTP + D-Glucose 1-phosphate <=> Diphosphate + UDP-glucose (R00289, EC 2.7.7.9). Catalysed by UTP--glucose-1-phosphate uridylyltransferase: galU (KW403_03875).
* D-Fructose <=> D-Fructose 6-phosphate. ATP + D-Fructose <=> ADP + D-Fructose 6-phosphate (R00760, EC 2.7.1.4). Catalysed by fructokinase: KW403_14385.
* Sucrose <=> D-Fructose. Sucrose + H2O <=> D-Fructose + D-Glucose (R00801, EC 3.2.1.20). Catalysed by alpha-glucosidase: KW403_03450.
* Links UDP-glucose and UDP-6-sulfoquinovose. UDP-glucose + Sulfite <=> UDP-6-sulfoquinovose + H2O (R05775, EC 3.13.1.1). Catalysed by UDP-sulfoquinovose synthase: KW403_02555.
* Enzyme N6-(dihydrolipoyl)lysine + NAD+ <=> Enzyme N6-(lipoyl)lysine + NADH + H+ (R07618, EC 1.8.1.4). Catalysed by dihydrolipoyl dehydrogenase: lpdA.

## Other genes on the map
* ppdK (KW403_14300): pyruvate, orthophosphate dikinase [K01006; EC 2.7.9.1]
* plsX (KW403_15810): phosphate acyltransferase [K03621; EC 2.3.1.274]

## Modules complete in this genome
* Valine/isoleucine biosynthesis, pyruvate => valine / 2-oxobutanoate => isoleucine (M00019)
* Cysteine biosynthesis, serine => cysteine (M00021)
* Shikimate pathway, phosphoenolpyruvate + erythrose-4P => chorismate (M00022)
* Tryptophan biosynthesis, chorismate => tryptophan (M00023)
* Histidine biosynthesis, PRPP => histidine (M00026)
* Glyoxylate cycle (M00012)
* Leucine biosynthesis, 2-oxoisovalerate => 2-oxoisocaproate (M00432)
